Reactions with no subsystem in an organism or community that the file does not name (part 86 of 112)
Subsystem of pcSecKmarx (edkerk/pcSecYeastSpecies), a genome-scale metabolic model of an organism or community that the file does not name. It holds 17112 reactions and 738 genes.

- 797 ATP + 1594 H2O + 797 GTP + 25 Val-tRNA(Val) + 25 Ile-tRNA(Ile) + 38 Leu-tRNA(Leu) + 4 Trp-tRNA(Trp) + 5 Met-tRNA(Met) + 5 Cys-tRNA(Cys) + 9 His-tRNA(His) + 17 Tyr-tRNA(Tyr) + 10 Ala-tRNA(Ala) + 33 Asn-tRNA(Asn) + 10 Gln-tRNA(Gln) + 23 Gly-tRNA(Gly) + 27 Lys-tRNA(Lys) + 23 Phe-tRNA(Phe) + 16 Pro-tRNA(Pro) + 34 Ser-tRNA(Ser) + 17 Thr-tRNA(Thr) + 25 Asp-tRNA(Asp) + 21 s_0428 + 31 s_0748 -> 1594 H+ + 797 ADP + 1594 phosphate + 797 GDP + 25 tRNA(Val), cytoplasmic + 25 tRNA(Ile), cytoplasmic + 38 tRNA(Leu), cytoplasmic + 4 tRNA(Trp), cytoplasmic + 5 tRNA(Met), cytoplasmic + 5 tRNA(Cys), cytoplasmic + 9 tRNA(His), cytoplasmic + 17 tRNA(Tyr), cytoplasmic + 10 tRNA(Ala), cytoplasmic + 33 tRNA(Asn), cytoplasmic + 10 tRNA(Gln), cytoplasmic + 23 tRNA(Gly), cytoplasmic + 27 tRNA(Lys), cytoplasmic + 23 tRNA(Phe), cytoplasmic + 16 tRNA(Pro), cytoplasmic + 34 tRNA(Ser), cytoplasmic + 17 tRNA(Thr), cytoplasmic + 25 tRNA(Asp), cytoplasmic + KLMA 50095 peptide + 21 s_1583 + 31 s_1591 in the cytoplasm. r_KLMA_50095_peptide_translation, no gene assigned.
- 1915 ATP + 3830 H2O + 1915 GTP + 76 Val-tRNA(Val) + 54 Ile-tRNA(Ile) + 71 Leu-tRNA(Leu) + 8 Trp-tRNA(Trp) + 13 Met-tRNA(Met) + 6 Cys-tRNA(Cys) + 20 His-tRNA(His) + 40 Tyr-tRNA(Tyr) + 58 Ala-tRNA(Ala) + 43 Asn-tRNA(Asn) + 25 Gln-tRNA(Gln) + 80 Gly-tRNA(Gly) + 86 Lys-tRNA(Lys) + 46 Phe-tRNA(Phe) + 32 Pro-tRNA(Pro) + 59 Ser-tRNA(Ser) + 48 Thr-tRNA(Thr) + 74 Asp-tRNA(Asp) + 38 s_0428 + 80 s_0748 -> 3830 H+ + 1915 ADP + 3830 phosphate + 1915 GDP + 76 tRNA(Val), cytoplasmic + 54 tRNA(Ile), cytoplasmic + 71 tRNA(Leu), cytoplasmic + 8 tRNA(Trp), cytoplasmic + 13 tRNA(Met), cytoplasmic + 6 tRNA(Cys), cytoplasmic + 20 tRNA(His), cytoplasmic + 40 tRNA(Tyr), cytoplasmic + 58 tRNA(Ala), cytoplasmic + 43 tRNA(Asn), cytoplasmic + 25 tRNA(Gln), cytoplasmic + 80 tRNA(Gly), cytoplasmic + 86 tRNA(Lys), cytoplasmic + 46 tRNA(Phe), cytoplasmic + 32 tRNA(Pro), cytoplasmic + 59 tRNA(Ser), cytoplasmic + 48 tRNA(Thr), cytoplasmic + 74 tRNA(Asp), cytoplasmic + KLMA 50104 peptide + 38 s_1583 + 80 s_1591 in the cytoplasm. r_KLMA_50104_peptide_translation, no gene assigned.
- 223 ATP + 446 H2O + 223 GTP + 10 Val-tRNA(Val) + 11 Ile-tRNA(Ile) + 8 Leu-tRNA(Leu) + 2 Trp-tRNA(Trp) + 6 Met-tRNA(Met) + Cys-tRNA(Cys) + His-tRNA(His) + 2 Tyr-tRNA(Tyr) + 11 Ala-tRNA(Ala) + 5 Asn-tRNA(Asn) + 3 Gln-tRNA(Gln) + 3 Gly-tRNA(Gly) + 8 Lys-tRNA(Lys) + 2 Phe-tRNA(Phe) + 4 Pro-tRNA(Pro) + 8 Ser-tRNA(Ser) + 3 Thr-tRNA(Thr) + 9 Asp-tRNA(Asp) + 8 s_0428 + 6 s_0748 -> 446 H+ + 223 ADP + 446 phosphate + 223 GDP + 10 tRNA(Val), cytoplasmic + 11 tRNA(Ile), cytoplasmic + 8 tRNA(Leu), cytoplasmic + 2 tRNA(Trp), cytoplasmic + 6 tRNA(Met), cytoplasmic + tRNA(Cys), cytoplasmic + tRNA(His), cytoplasmic + 2 tRNA(Tyr), cytoplasmic + 11 tRNA(Ala), cytoplasmic + 5 tRNA(Asn), cytoplasmic + 3 tRNA(Gln), cytoplasmic + 3 tRNA(Gly), cytoplasmic + 8 tRNA(Lys), cytoplasmic + 2 tRNA(Phe), cytoplasmic + 4 tRNA(Pro), cytoplasmic + 8 tRNA(Ser), cytoplasmic + 3 tRNA(Thr), cytoplasmic + 9 tRNA(Asp), cytoplasmic + KLMA 50112 peptide + 8 s_1583 + 6 s_1591 in the cytoplasm. r_KLMA_50112_peptide_translation, no gene assigned.
- 3107 ATP + 6214 H2O + 3107 GTP + 98 Val-tRNA(Val) + 115 Ile-tRNA(Ile) + 163 Leu-tRNA(Leu) + 17 Trp-tRNA(Trp) + 25 Met-tRNA(Met) + 13 Cys-tRNA(Cys) + 31 His-tRNA(His) + 57 Tyr-tRNA(Tyr) + 89 Ala-tRNA(Ala) + 87 Asn-tRNA(Asn) + 74 Gln-tRNA(Gln) + 58 Gly-tRNA(Gly) + 125 Lys-tRNA(Lys) + 59 Phe-tRNA(Phe) + 46 Pro-tRNA(Pro) + 123 Ser-tRNA(Ser) + 78 Thr-tRNA(Thr) + 74 Asp-tRNA(Asp) + 75 s_0428 + 146 s_0748 -> 6214 H+ + 3107 ADP + 6214 phosphate + 3107 GDP + 98 tRNA(Val), cytoplasmic + 115 tRNA(Ile), cytoplasmic + 163 tRNA(Leu), cytoplasmic + 17 tRNA(Trp), cytoplasmic + 25 tRNA(Met), cytoplasmic + 13 tRNA(Cys), cytoplasmic + 31 tRNA(His), cytoplasmic + 57 tRNA(Tyr), cytoplasmic + 89 tRNA(Ala), cytoplasmic + 87 tRNA(Asn), cytoplasmic + 74 tRNA(Gln), cytoplasmic + 58 tRNA(Gly), cytoplasmic + 125 tRNA(Lys), cytoplasmic + 59 tRNA(Phe), cytoplasmic + 46 tRNA(Pro), cytoplasmic + 123 tRNA(Ser), cytoplasmic + 78 tRNA(Thr), cytoplasmic + 74 tRNA(Asp), cytoplasmic + KLMA 50113 peptide + 75 s_1583 + 146 s_1591 in the cytoplasm. r_KLMA_50113_peptide_translation, no gene assigned.
- 897 ATP + 1794 H2O + 897 GTP + 38 Val-tRNA(Val) + 36 Ile-tRNA(Ile) + 44 Leu-tRNA(Leu) + 3 Trp-tRNA(Trp) + 4 Met-tRNA(Met) + 3 Cys-tRNA(Cys) + 13 His-tRNA(His) + 12 Tyr-tRNA(Tyr) + 37 Ala-tRNA(Ala) + 27 Asn-tRNA(Asn) + 11 Gln-tRNA(Gln) + 28 Gly-tRNA(Gly) + 33 Lys-tRNA(Lys) + 13 Phe-tRNA(Phe) + 9 Pro-tRNA(Pro) + 40 Ser-tRNA(Ser) + 21 Thr-tRNA(Thr) + 32 Asp-tRNA(Asp) + 14 s_0428 + 30 s_0748 -> 1794 H+ + 897 ADP + 1794 phosphate + 897 GDP + 38 tRNA(Val), cytoplasmic + 36 tRNA(Ile), cytoplasmic + 44 tRNA(Leu), cytoplasmic + 3 tRNA(Trp), cytoplasmic + 4 tRNA(Met), cytoplasmic + 3 tRNA(Cys), cytoplasmic + 13 tRNA(His), cytoplasmic + 12 tRNA(Tyr), cytoplasmic + 37 tRNA(Ala), cytoplasmic + 27 tRNA(Asn), cytoplasmic + 11 tRNA(Gln), cytoplasmic + 28 tRNA(Gly), cytoplasmic + 33 tRNA(Lys), cytoplasmic + 13 tRNA(Phe), cytoplasmic + 9 tRNA(Pro), cytoplasmic + 40 tRNA(Ser), cytoplasmic + 21 tRNA(Thr), cytoplasmic + 32 tRNA(Asp), cytoplasmic + KLMA 50117 peptide + 14 s_1583 + 30 s_1591 in the cytoplasm. r_KLMA_50117_peptide_translation, no gene assigned.
- 2655 ATP + 5310 H2O + 2655 GTP + 82 Val-tRNA(Val) + 98 Ile-tRNA(Ile) + 125 Leu-tRNA(Leu) + 16 Trp-tRNA(Trp) + 37 Met-tRNA(Met) + 13 Cys-tRNA(Cys) + 27 His-tRNA(His) + 52 Tyr-tRNA(Tyr) + 82 Ala-tRNA(Ala) + 66 Asn-tRNA(Asn) + 49 Gln-tRNA(Gln) + 80 Gly-tRNA(Gly) + 65 Lys-tRNA(Lys) + 77 Phe-tRNA(Phe) + 46 Pro-tRNA(Pro) + 104 Ser-tRNA(Ser) + 90 Thr-tRNA(Thr) + 76 Asp-tRNA(Asp) + 59 s_0428 + 83 s_0748 -> 5310 H+ + 2655 ADP + 5310 phosphate + 2655 GDP + 82 tRNA(Val), cytoplasmic + 98 tRNA(Ile), cytoplasmic + 125 tRNA(Leu), cytoplasmic + 16 tRNA(Trp), cytoplasmic + 37 tRNA(Met), cytoplasmic + 13 tRNA(Cys), cytoplasmic + 27 tRNA(His), cytoplasmic + 52 tRNA(Tyr), cytoplasmic + 82 tRNA(Ala), cytoplasmic + 66 tRNA(Asn), cytoplasmic + 49 tRNA(Gln), cytoplasmic + 80 tRNA(Gly), cytoplasmic + 65 tRNA(Lys), cytoplasmic + 77 tRNA(Phe), cytoplasmic + 46 tRNA(Pro), cytoplasmic + 104 tRNA(Ser), cytoplasmic + 90 tRNA(Thr), cytoplasmic + 76 tRNA(Asp), cytoplasmic + KLMA 50118 peptide + 59 s_1583 + 83 s_1591 in the cytoplasm. r_KLMA_50118_peptide_translation, no gene assigned.
- 1055 ATP + 2110 H2O + 1055 GTP + 43 Val-tRNA(Val) + 41 Ile-tRNA(Ile) + 57 Leu-tRNA(Leu) + 10 Trp-tRNA(Trp) + 27 Met-tRNA(Met) + 12 Cys-tRNA(Cys) + 8 His-tRNA(His) + 26 Tyr-tRNA(Tyr) + 36 Ala-tRNA(Ala) + 24 Asn-tRNA(Asn) + 11 Gln-tRNA(Gln) + 39 Gly-tRNA(Gly) + 37 Lys-tRNA(Lys) + 29 Phe-tRNA(Phe) + 17 Pro-tRNA(Pro) + 35 Ser-tRNA(Ser) + 20 Thr-tRNA(Thr) + 19 Asp-tRNA(Asp) + 13 s_0428 + 23 s_0748 -> 2110 H+ + 1055 ADP + 2110 phosphate + 1055 GDP + 43 tRNA(Val), cytoplasmic + 41 tRNA(Ile), cytoplasmic + 57 tRNA(Leu), cytoplasmic + 10 tRNA(Trp), cytoplasmic + 27 tRNA(Met), cytoplasmic + 12 tRNA(Cys), cytoplasmic + 8 tRNA(His), cytoplasmic + 26 tRNA(Tyr), cytoplasmic + 36 tRNA(Ala), cytoplasmic + 24 tRNA(Asn), cytoplasmic + 11 tRNA(Gln), cytoplasmic + 39 tRNA(Gly), cytoplasmic + 37 tRNA(Lys), cytoplasmic + 29 tRNA(Phe), cytoplasmic + 17 tRNA(Pro), cytoplasmic + 35 tRNA(Ser), cytoplasmic + 20 tRNA(Thr), cytoplasmic + 19 tRNA(Asp), cytoplasmic + KLMA 50121 peptide + 13 s_1583 + 23 s_1591 in the cytoplasm. r_KLMA_50121_peptide_translation, no gene assigned.
- 1637 ATP + 3274 H2O + 1637 GTP + 36 Val-tRNA(Val) + 42 Ile-tRNA(Ile) + 73 Leu-tRNA(Leu) + 4 Trp-tRNA(Trp) + 24 Met-tRNA(Met) + 4 Cys-tRNA(Cys) + 42 His-tRNA(His) + 31 Tyr-tRNA(Tyr) + 44 Ala-tRNA(Ala) + 44 Asn-tRNA(Asn) + 39 Gln-tRNA(Gln) + 56 Gly-tRNA(Gly) + 54 Lys-tRNA(Lys) + 24 Phe-tRNA(Phe) + 42 Pro-tRNA(Pro) + 78 Ser-tRNA(Ser) + 48 Thr-tRNA(Thr) + 53 Asp-tRNA(Asp) + 49 s_0428 + 31 s_0748 -> 3274 H+ + 1637 ADP + 3274 phosphate + 1637 GDP + 36 tRNA(Val), cytoplasmic + 42 tRNA(Ile), cytoplasmic + 73 tRNA(Leu), cytoplasmic + 4 tRNA(Trp), cytoplasmic + 24 tRNA(Met), cytoplasmic + 4 tRNA(Cys), cytoplasmic + 42 tRNA(His), cytoplasmic + 31 tRNA(Tyr), cytoplasmic + 44 tRNA(Ala), cytoplasmic + 44 tRNA(Asn), cytoplasmic + 39 tRNA(Gln), cytoplasmic + 56 tRNA(Gly), cytoplasmic + 54 tRNA(Lys), cytoplasmic + 24 tRNA(Phe), cytoplasmic + 42 tRNA(Pro), cytoplasmic + 78 tRNA(Ser), cytoplasmic + 48 tRNA(Thr), cytoplasmic + 53 tRNA(Asp), cytoplasmic + KLMA 50129 peptide + 49 s_1583 + 31 s_1591 in the cytoplasm. r_KLMA_50129_peptide_translation, no gene assigned.
- 1175 ATP + 2350 H2O + 1175 GTP + 31 Val-tRNA(Val) + 56 Ile-tRNA(Ile) + 72 Leu-tRNA(Leu) + 9 Trp-tRNA(Trp) + 17 Met-tRNA(Met) + 10 Cys-tRNA(Cys) + 7 His-tRNA(His) + 21 Tyr-tRNA(Tyr) + 41 Ala-tRNA(Ala) + 19 Asn-tRNA(Asn) + 11 Gln-tRNA(Gln) + 50 Gly-tRNA(Gly) + 25 Lys-tRNA(Lys) + 41 Phe-tRNA(Phe) + 17 Pro-tRNA(Pro) + 64 Ser-tRNA(Ser) + 32 Thr-tRNA(Thr) + 14 Asp-tRNA(Asp) + 23 s_0428 + 27 s_0748 -> 2350 H+ + 1175 ADP + 2350 phosphate + 1175 GDP + 31 tRNA(Val), cytoplasmic + 56 tRNA(Ile), cytoplasmic + 72 tRNA(Leu), cytoplasmic + 9 tRNA(Trp), cytoplasmic + 17 tRNA(Met), cytoplasmic + 10 tRNA(Cys), cytoplasmic + 7 tRNA(His), cytoplasmic + 21 tRNA(Tyr), cytoplasmic + 41 tRNA(Ala), cytoplasmic + 19 tRNA(Asn), cytoplasmic + 11 tRNA(Gln), cytoplasmic + 50 tRNA(Gly), cytoplasmic + 25 tRNA(Lys), cytoplasmic + 41 tRNA(Phe), cytoplasmic + 17 tRNA(Pro), cytoplasmic + 64 tRNA(Ser), cytoplasmic + 32 tRNA(Thr), cytoplasmic + 14 tRNA(Asp), cytoplasmic + KLMA 50139 peptide + 23 s_1583 + 27 s_1591 in the cytoplasm. r_KLMA_50139_peptide_translation, no gene assigned.
- 463 ATP + 926 H2O + 463 GTP + 17 Val-tRNA(Val) + 18 Ile-tRNA(Ile) + 27 Leu-tRNA(Leu) + 2 Trp-tRNA(Trp) + 6 Met-tRNA(Met) + 5 Cys-tRNA(Cys) + 5 His-tRNA(His) + 7 Tyr-tRNA(Tyr) + 11 Ala-tRNA(Ala) + 7 Asn-tRNA(Asn) + 16 Gln-tRNA(Gln) + 16 Gly-tRNA(Gly) + 16 Lys-tRNA(Lys) + 9 Phe-tRNA(Phe) + 4 Pro-tRNA(Pro) + 16 Ser-tRNA(Ser) + 10 Thr-tRNA(Thr) + 11 Asp-tRNA(Asp) + 13 s_0428 + 15 s_0748 -> 926 H+ + 463 ADP + 926 phosphate + 463 GDP + 17 tRNA(Val), cytoplasmic + 18 tRNA(Ile), cytoplasmic + 27 tRNA(Leu), cytoplasmic + 2 tRNA(Trp), cytoplasmic + 6 tRNA(Met), cytoplasmic + 5 tRNA(Cys), cytoplasmic + 5 tRNA(His), cytoplasmic + 7 tRNA(Tyr), cytoplasmic + 11 tRNA(Ala), cytoplasmic + 7 tRNA(Asn), cytoplasmic + 16 tRNA(Gln), cytoplasmic + 16 tRNA(Gly), cytoplasmic + 16 tRNA(Lys), cytoplasmic + 9 tRNA(Phe), cytoplasmic + 4 tRNA(Pro), cytoplasmic + 16 tRNA(Ser), cytoplasmic + 10 tRNA(Thr), cytoplasmic + 11 tRNA(Asp), cytoplasmic + KLMA 50144 peptide + 13 s_1583 + 15 s_1591 in the cytoplasm. r_KLMA_50144_peptide_translation, no gene assigned.
- 957 ATP + 1914 H2O + 957 GTP + 20 Val-tRNA(Val) + 25 Ile-tRNA(Ile) + 51 Leu-tRNA(Leu) + 9 Trp-tRNA(Trp) + 15 Met-tRNA(Met) + 10 Cys-tRNA(Cys) + 8 His-tRNA(His) + 17 Tyr-tRNA(Tyr) + 20 Ala-tRNA(Ala) + 19 Asn-tRNA(Asn) + 24 Gln-tRNA(Gln) + 32 Gly-tRNA(Gly) + 34 Lys-tRNA(Lys) + 24 Phe-tRNA(Phe) + 24 Pro-tRNA(Pro) + 44 Ser-tRNA(Ser) + 26 Thr-tRNA(Thr) + 35 Asp-tRNA(Asp) + 17 s_0428 + 24 s_0748 -> 1914 H+ + 957 ADP + 1914 phosphate + 957 GDP + 20 tRNA(Val), cytoplasmic + 25 tRNA(Ile), cytoplasmic + 51 tRNA(Leu), cytoplasmic + 9 tRNA(Trp), cytoplasmic + 15 tRNA(Met), cytoplasmic + 10 tRNA(Cys), cytoplasmic + 8 tRNA(His), cytoplasmic + 17 tRNA(Tyr), cytoplasmic + 20 tRNA(Ala), cytoplasmic + 19 tRNA(Asn), cytoplasmic + 24 tRNA(Gln), cytoplasmic + 32 tRNA(Gly), cytoplasmic + 34 tRNA(Lys), cytoplasmic + 24 tRNA(Phe), cytoplasmic + 24 tRNA(Pro), cytoplasmic + 44 tRNA(Ser), cytoplasmic + 26 tRNA(Thr), cytoplasmic + 35 tRNA(Asp), cytoplasmic + KLMA 50151 peptide + 17 s_1583 + 24 s_1591 in the cytoplasm. r_KLMA_50151_peptide_translation, no gene assigned.
- 1571 ATP + 3142 H2O + 1571 GTP + 50 Val-tRNA(Val) + 55 Ile-tRNA(Ile) + 55 Leu-tRNA(Leu) + 9 Trp-tRNA(Trp) + 18 Met-tRNA(Met) + 11 Cys-tRNA(Cys) + 22 His-tRNA(His) + 14 Tyr-tRNA(Tyr) + 67 Ala-tRNA(Ala) + 21 Asn-tRNA(Asn) + 28 Gln-tRNA(Gln) + 61 Gly-tRNA(Gly) + 58 Lys-tRNA(Lys) + 32 Phe-tRNA(Phe) + 44 Pro-tRNA(Pro) + 50 Ser-tRNA(Ser) + 45 Thr-tRNA(Thr) + 58 Asp-tRNA(Asp) + 32 s_0428 + 55 s_0748 -> 3142 H+ + 1571 ADP + 3142 phosphate + 1571 GDP + 50 tRNA(Val), cytoplasmic + 55 tRNA(Ile), cytoplasmic + 55 tRNA(Leu), cytoplasmic + 9 tRNA(Trp), cytoplasmic + 18 tRNA(Met), cytoplasmic + 11 tRNA(Cys), cytoplasmic + 22 tRNA(His), cytoplasmic + 14 tRNA(Tyr), cytoplasmic + 67 tRNA(Ala), cytoplasmic + 21 tRNA(Asn), cytoplasmic + 28 tRNA(Gln), cytoplasmic + 61 tRNA(Gly), cytoplasmic + 58 tRNA(Lys), cytoplasmic + 32 tRNA(Phe), cytoplasmic + 44 tRNA(Pro), cytoplasmic + 50 tRNA(Ser), cytoplasmic + 45 tRNA(Thr), cytoplasmic + 58 tRNA(Asp), cytoplasmic + KLMA 50154 peptide + 32 s_1583 + 55 s_1591 in the cytoplasm. r_KLMA_50154_peptide_translation, no gene assigned.
- 1179 ATP + 2358 H2O + 1179 GTP + 60 Val-tRNA(Val) + 30 Ile-tRNA(Ile) + 51 Leu-tRNA(Leu) + Trp-tRNA(Trp) + 9 Met-tRNA(Met) + 8 Cys-tRNA(Cys) + 14 His-tRNA(His) + 12 Tyr-tRNA(Tyr) + 51 Ala-tRNA(Ala) + 24 Asn-tRNA(Asn) + 12 Gln-tRNA(Gln) + 55 Gly-tRNA(Gly) + 48 Lys-tRNA(Lys) + 26 Phe-tRNA(Phe) + 20 Pro-tRNA(Pro) + 43 Ser-tRNA(Ser) + 28 Thr-tRNA(Thr) + 38 Asp-tRNA(Asp) + 16 s_0428 + 43 s_0748 -> 2358 H+ + 1179 ADP + 2358 phosphate + 1179 GDP + 60 tRNA(Val), cytoplasmic + 30 tRNA(Ile), cytoplasmic + 51 tRNA(Leu), cytoplasmic + tRNA(Trp), cytoplasmic + 9 tRNA(Met), cytoplasmic + 8 tRNA(Cys), cytoplasmic + 14 tRNA(His), cytoplasmic + 12 tRNA(Tyr), cytoplasmic + 51 tRNA(Ala), cytoplasmic + 24 tRNA(Asn), cytoplasmic + 12 tRNA(Gln), cytoplasmic + 55 tRNA(Gly), cytoplasmic + 48 tRNA(Lys), cytoplasmic + 26 tRNA(Phe), cytoplasmic + 20 tRNA(Pro), cytoplasmic + 43 tRNA(Ser), cytoplasmic + 28 tRNA(Thr), cytoplasmic + 38 tRNA(Asp), cytoplasmic + KLMA 50161 peptide + 16 s_1583 + 43 s_1591 in the cytoplasm. r_KLMA_50161_peptide_translation, no gene assigned.
- 2961 ATP + 5922 H2O + 2961 GTP + 85 Val-tRNA(Val) + 98 Ile-tRNA(Ile) + 154 Leu-tRNA(Leu) + 14 Trp-tRNA(Trp) + 27 Met-tRNA(Met) + 11 Cys-tRNA(Cys) + 32 His-tRNA(His) + 49 Tyr-tRNA(Tyr) + 56 Ala-tRNA(Ala) + 102 Asn-tRNA(Asn) + 54 Gln-tRNA(Gln) + 80 Gly-tRNA(Gly) + 82 Lys-tRNA(Lys) + 71 Phe-tRNA(Phe) + 66 Pro-tRNA(Pro) + 164 Ser-tRNA(Ser) + 97 Thr-tRNA(Thr) + 75 Asp-tRNA(Asp) + 78 s_0428 + 85 s_0748 -> 5922 H+ + 2961 ADP + 5922 phosphate + 2961 GDP + 85 tRNA(Val), cytoplasmic + 98 tRNA(Ile), cytoplasmic + 154 tRNA(Leu), cytoplasmic + 14 tRNA(Trp), cytoplasmic + 27 tRNA(Met), cytoplasmic + 11 tRNA(Cys), cytoplasmic + 32 tRNA(His), cytoplasmic + 49 tRNA(Tyr), cytoplasmic + 56 tRNA(Ala), cytoplasmic + 102 tRNA(Asn), cytoplasmic + 54 tRNA(Gln), cytoplasmic + 80 tRNA(Gly), cytoplasmic + 82 tRNA(Lys), cytoplasmic + 71 tRNA(Phe), cytoplasmic + 66 tRNA(Pro), cytoplasmic + 164 tRNA(Ser), cytoplasmic + 97 tRNA(Thr), cytoplasmic + 75 tRNA(Asp), cytoplasmic + KLMA 50177 peptide + 78 s_1583 + 85 s_1591 in the cytoplasm. r_KLMA_50177_peptide_translation, no gene assigned.
- 877 ATP + 1754 H2O + 877 GTP + 30 Val-tRNA(Val) + 30 Ile-tRNA(Ile) + 44 Leu-tRNA(Leu) + 3 Trp-tRNA(Trp) + 6 Met-tRNA(Met) + 10 Cys-tRNA(Cys) + 14 His-tRNA(His) + 12 Tyr-tRNA(Tyr) + 39 Ala-tRNA(Ala) + 20 Asn-tRNA(Asn) + 15 Gln-tRNA(Gln) + 34 Gly-tRNA(Gly) + 26 Lys-tRNA(Lys) + 17 Phe-tRNA(Phe) + 21 Pro-tRNA(Pro) + 32 Ser-tRNA(Ser) + 17 Thr-tRNA(Thr) + 18 Asp-tRNA(Asp) + 17 s_0428 + 33 s_0748 -> 1754 H+ + 877 ADP + 1754 phosphate + 877 GDP + 30 tRNA(Val), cytoplasmic + 30 tRNA(Ile), cytoplasmic + 44 tRNA(Leu), cytoplasmic + 3 tRNA(Trp), cytoplasmic + 6 tRNA(Met), cytoplasmic + 10 tRNA(Cys), cytoplasmic + 14 tRNA(His), cytoplasmic + 12 tRNA(Tyr), cytoplasmic + 39 tRNA(Ala), cytoplasmic + 20 tRNA(Asn), cytoplasmic + 15 tRNA(Gln), cytoplasmic + 34 tRNA(Gly), cytoplasmic + 26 tRNA(Lys), cytoplasmic + 17 tRNA(Phe), cytoplasmic + 21 tRNA(Pro), cytoplasmic + 32 tRNA(Ser), cytoplasmic + 17 tRNA(Thr), cytoplasmic + 18 tRNA(Asp), cytoplasmic + KLMA 50178 peptide + 17 s_1583 + 33 s_1591 in the cytoplasm. r_KLMA_50178_peptide_translation, no gene assigned.
- 771 ATP + 1542 H2O + 771 GTP + 35 Val-tRNA(Val) + 23 Ile-tRNA(Ile) + 32 Leu-tRNA(Leu) + 14 Met-tRNA(Met) + 5 Cys-tRNA(Cys) + 5 His-tRNA(His) + 12 Tyr-tRNA(Tyr) + 30 Ala-tRNA(Ala) + 14 Asn-tRNA(Asn) + 14 Gln-tRNA(Gln) + 41 Gly-tRNA(Gly) + 28 Lys-tRNA(Lys) + 11 Phe-tRNA(Phe) + 9 Pro-tRNA(Pro) + 28 Ser-tRNA(Ser) + 24 Thr-tRNA(Thr) + 21 Asp-tRNA(Asp) + 15 s_0428 + 24 s_0748 -> 1542 H+ + 771 ADP + 1542 phosphate + 771 GDP + 35 tRNA(Val), cytoplasmic + 23 tRNA(Ile), cytoplasmic + 32 tRNA(Leu), cytoplasmic + 14 tRNA(Met), cytoplasmic + 5 tRNA(Cys), cytoplasmic + 5 tRNA(His), cytoplasmic + 12 tRNA(Tyr), cytoplasmic + 30 tRNA(Ala), cytoplasmic + 14 tRNA(Asn), cytoplasmic + 14 tRNA(Gln), cytoplasmic + 41 tRNA(Gly), cytoplasmic + 28 tRNA(Lys), cytoplasmic + 11 tRNA(Phe), cytoplasmic + 9 tRNA(Pro), cytoplasmic + 28 tRNA(Ser), cytoplasmic + 24 tRNA(Thr), cytoplasmic + 21 tRNA(Asp), cytoplasmic + KLMA 50183 peptide + 15 s_1583 + 24 s_1591 in the cytoplasm. r_KLMA_50183_peptide_translation, no gene assigned.
- 465 ATP + 930 H2O + 465 GTP + 17 Val-tRNA(Val) + 23 Ile-tRNA(Ile) + 26 Leu-tRNA(Leu) + 6 Trp-tRNA(Trp) + 5 Met-tRNA(Met) + 4 Cys-tRNA(Cys) + 5 His-tRNA(His) + 11 Tyr-tRNA(Tyr) + 12 Ala-tRNA(Ala) + 6 Asn-tRNA(Asn) + 7 Gln-tRNA(Gln) + 17 Gly-tRNA(Gly) + 13 Lys-tRNA(Lys) + 19 Phe-tRNA(Phe) + 7 Pro-tRNA(Pro) + 17 Ser-tRNA(Ser) + 8 Thr-tRNA(Thr) + 11 Asp-tRNA(Asp) + 10 s_0428 + 8 s_0748 -> 930 H+ + 465 ADP + 930 phosphate + 465 GDP + 17 tRNA(Val), cytoplasmic + 23 tRNA(Ile), cytoplasmic + 26 tRNA(Leu), cytoplasmic + 6 tRNA(Trp), cytoplasmic + 5 tRNA(Met), cytoplasmic + 4 tRNA(Cys), cytoplasmic + 5 tRNA(His), cytoplasmic + 11 tRNA(Tyr), cytoplasmic + 12 tRNA(Ala), cytoplasmic + 6 tRNA(Asn), cytoplasmic + 7 tRNA(Gln), cytoplasmic + 17 tRNA(Gly), cytoplasmic + 13 tRNA(Lys), cytoplasmic + 19 tRNA(Phe), cytoplasmic + 7 tRNA(Pro), cytoplasmic + 17 tRNA(Ser), cytoplasmic + 8 tRNA(Thr), cytoplasmic + 11 tRNA(Asp), cytoplasmic + KLMA 50192 peptide + 10 s_1583 + 8 s_1591 in the cytoplasm. r_KLMA_50192_peptide_translation, no gene assigned.
- 1109 ATP + 2218 H2O + 1109 GTP + 37 Val-tRNA(Val) + 30 Ile-tRNA(Ile) + 51 Leu-tRNA(Leu) + 5 Trp-tRNA(Trp) + 16 Met-tRNA(Met) + 6 Cys-tRNA(Cys) + 10 His-tRNA(His) + 25 Tyr-tRNA(Tyr) + 26 Ala-tRNA(Ala) + 22 Asn-tRNA(Asn) + 14 Gln-tRNA(Gln) + 29 Gly-tRNA(Gly) + 41 Lys-tRNA(Lys) + 23 Phe-tRNA(Phe) + 21 Pro-tRNA(Pro) + 46 Ser-tRNA(Ser) + 30 Thr-tRNA(Thr) + 39 Asp-tRNA(Asp) + 39 s_0428 + 44 s_0748 -> 2218 H+ + 1109 ADP + 2218 phosphate + 1109 GDP + 37 tRNA(Val), cytoplasmic + 30 tRNA(Ile), cytoplasmic + 51 tRNA(Leu), cytoplasmic + 5 tRNA(Trp), cytoplasmic + 16 tRNA(Met), cytoplasmic + 6 tRNA(Cys), cytoplasmic + 10 tRNA(His), cytoplasmic + 25 tRNA(Tyr), cytoplasmic + 26 tRNA(Ala), cytoplasmic + 22 tRNA(Asn), cytoplasmic + 14 tRNA(Gln), cytoplasmic + 29 tRNA(Gly), cytoplasmic + 41 tRNA(Lys), cytoplasmic + 23 tRNA(Phe), cytoplasmic + 21 tRNA(Pro), cytoplasmic + 46 tRNA(Ser), cytoplasmic + 30 tRNA(Thr), cytoplasmic + 39 tRNA(Asp), cytoplasmic + KLMA 50193 peptide + 39 s_1583 + 44 s_1591 in the cytoplasm. r_KLMA_50193_peptide_translation, no gene assigned.
- 479 ATP + 958 H2O + 479 GTP + 14 Val-tRNA(Val) + 17 Ile-tRNA(Ile) + 16 Leu-tRNA(Leu) + 3 Trp-tRNA(Trp) + 6 Met-tRNA(Met) + Cys-tRNA(Cys) + 7 His-tRNA(His) + 7 Tyr-tRNA(Tyr) + 12 Ala-tRNA(Ala) + 14 Asn-tRNA(Asn) + 9 Gln-tRNA(Gln) + 13 Gly-tRNA(Gly) + 24 Lys-tRNA(Lys) + 14 Phe-tRNA(Phe) + 11 Pro-tRNA(Pro) + 18 Ser-tRNA(Ser) + 19 Thr-tRNA(Thr) + 9 Asp-tRNA(Asp) + 14 s_0428 + 11 s_0748 -> 958 H+ + 479 ADP + 958 phosphate + 479 GDP + 14 tRNA(Val), cytoplasmic + 17 tRNA(Ile), cytoplasmic + 16 tRNA(Leu), cytoplasmic + 3 tRNA(Trp), cytoplasmic + 6 tRNA(Met), cytoplasmic + tRNA(Cys), cytoplasmic + 7 tRNA(His), cytoplasmic + 7 tRNA(Tyr), cytoplasmic + 12 tRNA(Ala), cytoplasmic + 14 tRNA(Asn), cytoplasmic + 9 tRNA(Gln), cytoplasmic + 13 tRNA(Gly), cytoplasmic + 24 tRNA(Lys), cytoplasmic + 14 tRNA(Phe), cytoplasmic + 11 tRNA(Pro), cytoplasmic + 18 tRNA(Ser), cytoplasmic + 19 tRNA(Thr), cytoplasmic + 9 tRNA(Asp), cytoplasmic + KLMA 50195 peptide + 14 s_1583 + 11 s_1591 in the cytoplasm. r_KLMA_50195_peptide_translation, no gene assigned.
- 3787 ATP + 7574 H2O + 3787 GTP + 93 Val-tRNA(Val) + 131 Ile-tRNA(Ile) + 174 Leu-tRNA(Leu) + 35 Trp-tRNA(Trp) + 63 Met-tRNA(Met) + 29 Cys-tRNA(Cys) + 37 His-tRNA(His) + 105 Tyr-tRNA(Tyr) + 135 Ala-tRNA(Ala) + 79 Asn-tRNA(Asn) + 83 Gln-tRNA(Gln) + 125 Gly-tRNA(Gly) + 84 Lys-tRNA(Lys) + 120 Phe-tRNA(Phe) + 87 Pro-tRNA(Pro) + 123 Ser-tRNA(Ser) + 94 Thr-tRNA(Thr) + 94 Asp-tRNA(Asp) + 109 s_0428 + 93 s_0748 -> 7574 H+ + 3787 ADP + 7574 phosphate + 3787 GDP + 93 tRNA(Val), cytoplasmic + 131 tRNA(Ile), cytoplasmic + 174 tRNA(Leu), cytoplasmic + 35 tRNA(Trp), cytoplasmic + 63 tRNA(Met), cytoplasmic + 29 tRNA(Cys), cytoplasmic + 37 tRNA(His), cytoplasmic + 105 tRNA(Tyr), cytoplasmic + 135 tRNA(Ala), cytoplasmic + 79 tRNA(Asn), cytoplasmic + 83 tRNA(Gln), cytoplasmic + 125 tRNA(Gly), cytoplasmic + 84 tRNA(Lys), cytoplasmic + 120 tRNA(Phe), cytoplasmic + 87 tRNA(Pro), cytoplasmic + 123 tRNA(Ser), cytoplasmic + 94 tRNA(Thr), cytoplasmic + 94 tRNA(Asp), cytoplasmic + KLMA 50197 peptide + 109 s_1583 + 93 s_1591 in the cytoplasm. r_KLMA_50197_peptide_translation, no gene assigned.
- 639 ATP + 1278 H2O + 639 GTP + 14 Val-tRNA(Val) + 21 Ile-tRNA(Ile) + 31 Leu-tRNA(Leu) + 2 Trp-tRNA(Trp) + 9 Met-tRNA(Met) + 4 Cys-tRNA(Cys) + 9 His-tRNA(His) + 12 Tyr-tRNA(Tyr) + 13 Ala-tRNA(Ala) + 15 Asn-tRNA(Asn) + 10 Gln-tRNA(Gln) + 24 Gly-tRNA(Gly) + 27 Lys-tRNA(Lys) + 15 Phe-tRNA(Phe) + 13 Pro-tRNA(Pro) + 19 Ser-tRNA(Ser) + 22 Thr-tRNA(Thr) + 21 Asp-tRNA(Asp) + 16 s_0428 + 22 s_0748 -> 1278 H+ + 639 ADP + 1278 phosphate + 639 GDP + 14 tRNA(Val), cytoplasmic + 21 tRNA(Ile), cytoplasmic + 31 tRNA(Leu), cytoplasmic + 2 tRNA(Trp), cytoplasmic + 9 tRNA(Met), cytoplasmic + 4 tRNA(Cys), cytoplasmic + 9 tRNA(His), cytoplasmic + 12 tRNA(Tyr), cytoplasmic + 13 tRNA(Ala), cytoplasmic + 15 tRNA(Asn), cytoplasmic + 10 tRNA(Gln), cytoplasmic + 24 tRNA(Gly), cytoplasmic + 27 tRNA(Lys), cytoplasmic + 15 tRNA(Phe), cytoplasmic + 13 tRNA(Pro), cytoplasmic + 19 tRNA(Ser), cytoplasmic + 22 tRNA(Thr), cytoplasmic + 21 tRNA(Asp), cytoplasmic + KLMA 50217 peptide + 16 s_1583 + 22 s_1591 in the cytoplasm. r_KLMA_50217_peptide_translation, no gene assigned.
- 423 ATP + 846 H2O + 423 GTP + 18 Val-tRNA(Val) + 13 Ile-tRNA(Ile) + 22 Leu-tRNA(Leu) + 2 Trp-tRNA(Trp) + 4 Met-tRNA(Met) + Cys-tRNA(Cys) + 2 His-tRNA(His) + 8 Tyr-tRNA(Tyr) + 8 Ala-tRNA(Ala) + 8 Asn-tRNA(Asn) + 9 Gln-tRNA(Gln) + 14 Gly-tRNA(Gly) + 15 Lys-tRNA(Lys) + 11 Phe-tRNA(Phe) + 9 Pro-tRNA(Pro) + 17 Ser-tRNA(Ser) + 9 Thr-tRNA(Thr) + 17 Asp-tRNA(Asp) + 11 s_0428 + 13 s_0748 -> 846 H+ + 423 ADP + 846 phosphate + 423 GDP + 18 tRNA(Val), cytoplasmic + 13 tRNA(Ile), cytoplasmic + 22 tRNA(Leu), cytoplasmic + 2 tRNA(Trp), cytoplasmic + 4 tRNA(Met), cytoplasmic + tRNA(Cys), cytoplasmic + 2 tRNA(His), cytoplasmic + 8 tRNA(Tyr), cytoplasmic + 8 tRNA(Ala), cytoplasmic + 8 tRNA(Asn), cytoplasmic + 9 tRNA(Gln), cytoplasmic + 14 tRNA(Gly), cytoplasmic + 15 tRNA(Lys), cytoplasmic + 11 tRNA(Phe), cytoplasmic + 9 tRNA(Pro), cytoplasmic + 17 tRNA(Ser), cytoplasmic + 9 tRNA(Thr), cytoplasmic + 17 tRNA(Asp), cytoplasmic + KLMA 50226 peptide + 11 s_1583 + 13 s_1591 in the cytoplasm. r_KLMA_50226_peptide_translation, no gene assigned.
- 421 ATP + 842 H2O + 421 GTP + 12 Val-tRNA(Val) + 24 Ile-tRNA(Ile) + 18 Leu-tRNA(Leu) + 8 Met-tRNA(Met) + 3 Cys-tRNA(Cys) + 6 His-tRNA(His) + 11 Tyr-tRNA(Tyr) + 11 Ala-tRNA(Ala) + 11 Asn-tRNA(Asn) + 6 Gln-tRNA(Gln) + 10 Gly-tRNA(Gly) + 15 Lys-tRNA(Lys) + 4 Phe-tRNA(Phe) + 8 Pro-tRNA(Pro) + 19 Ser-tRNA(Ser) + 4 Thr-tRNA(Thr) + 13 Asp-tRNA(Asp) + 7 s_0428 + 20 s_0748 -> 842 H+ + 421 ADP + 842 phosphate + 421 GDP + 12 tRNA(Val), cytoplasmic + 24 tRNA(Ile), cytoplasmic + 18 tRNA(Leu), cytoplasmic + 8 tRNA(Met), cytoplasmic + 3 tRNA(Cys), cytoplasmic + 6 tRNA(His), cytoplasmic + 11 tRNA(Tyr), cytoplasmic + 11 tRNA(Ala), cytoplasmic + 11 tRNA(Asn), cytoplasmic + 6 tRNA(Gln), cytoplasmic + 10 tRNA(Gly), cytoplasmic + 15 tRNA(Lys), cytoplasmic + 4 tRNA(Phe), cytoplasmic + 8 tRNA(Pro), cytoplasmic + 19 tRNA(Ser), cytoplasmic + 4 tRNA(Thr), cytoplasmic + 13 tRNA(Asp), cytoplasmic + KLMA 50229 peptide + 7 s_1583 + 20 s_1591 in the cytoplasm. r_KLMA_50229_peptide_translation, no gene assigned.
- 789 ATP + 1578 H2O + 789 GTP + 27 Val-tRNA(Val) + 20 Ile-tRNA(Ile) + 41 Leu-tRNA(Leu) + 3 Trp-tRNA(Trp) + 10 Met-tRNA(Met) + 2 Cys-tRNA(Cys) + 9 His-tRNA(His) + 14 Tyr-tRNA(Tyr) + 33 Ala-tRNA(Ala) + 16 Asn-tRNA(Asn) + 20 Gln-tRNA(Gln) + 31 Gly-tRNA(Gly) + 27 Lys-tRNA(Lys) + 14 Phe-tRNA(Phe) + 17 Pro-tRNA(Pro) + 27 Ser-tRNA(Ser) + 25 Thr-tRNA(Thr) + 20 Asp-tRNA(Asp) + 16 s_0428 + 22 s_0748 -> 1578 H+ + 789 ADP + 1578 phosphate + 789 GDP + 27 tRNA(Val), cytoplasmic + 20 tRNA(Ile), cytoplasmic + 41 tRNA(Leu), cytoplasmic + 3 tRNA(Trp), cytoplasmic + 10 tRNA(Met), cytoplasmic + 2 tRNA(Cys), cytoplasmic + 9 tRNA(His), cytoplasmic + 14 tRNA(Tyr), cytoplasmic + 33 tRNA(Ala), cytoplasmic + 16 tRNA(Asn), cytoplasmic + 20 tRNA(Gln), cytoplasmic + 31 tRNA(Gly), cytoplasmic + 27 tRNA(Lys), cytoplasmic + 14 tRNA(Phe), cytoplasmic + 17 tRNA(Pro), cytoplasmic + 27 tRNA(Ser), cytoplasmic + 25 tRNA(Thr), cytoplasmic + 20 tRNA(Asp), cytoplasmic + KLMA 50231 peptide + 16 s_1583 + 22 s_1591 in the cytoplasm. r_KLMA_50231_peptide_translation, no gene assigned.
- 1169 ATP + 2338 H2O + 1169 GTP + 46 Val-tRNA(Val) + 50 Ile-tRNA(Ile) + 63 Leu-tRNA(Leu) + 11 Trp-tRNA(Trp) + 12 Met-tRNA(Met) + 14 Cys-tRNA(Cys) + 8 His-tRNA(His) + 24 Tyr-tRNA(Tyr) + 43 Ala-tRNA(Ala) + 20 Asn-tRNA(Asn) + 14 Gln-tRNA(Gln) + 46 Gly-tRNA(Gly) + 27 Lys-tRNA(Lys) + 38 Phe-tRNA(Phe) + 20 Pro-tRNA(Pro) + 58 Ser-tRNA(Ser) + 24 Thr-tRNA(Thr) + 20 Asp-tRNA(Asp) + 23 s_0428 + 23 s_0748 -> 2338 H+ + 1169 ADP + 2338 phosphate + 1169 GDP + 46 tRNA(Val), cytoplasmic + 50 tRNA(Ile), cytoplasmic + 63 tRNA(Leu), cytoplasmic + 11 tRNA(Trp), cytoplasmic + 12 tRNA(Met), cytoplasmic + 14 tRNA(Cys), cytoplasmic + 8 tRNA(His), cytoplasmic + 24 tRNA(Tyr), cytoplasmic + 43 tRNA(Ala), cytoplasmic + 20 tRNA(Asn), cytoplasmic + 14 tRNA(Gln), cytoplasmic + 46 tRNA(Gly), cytoplasmic + 27 tRNA(Lys), cytoplasmic + 38 tRNA(Phe), cytoplasmic + 20 tRNA(Pro), cytoplasmic + 58 tRNA(Ser), cytoplasmic + 24 tRNA(Thr), cytoplasmic + 20 tRNA(Asp), cytoplasmic + KLMA 50232 peptide + 23 s_1583 + 23 s_1591 in the cytoplasm. r_KLMA_50232_peptide_translation, no gene assigned.
- 1347 ATP + 2694 H2O + 1347 GTP + 51 Val-tRNA(Val) + 53 Ile-tRNA(Ile) + 71 Leu-tRNA(Leu) + 11 Trp-tRNA(Trp) + 22 Met-tRNA(Met) + 3 Cys-tRNA(Cys) + 12 His-tRNA(His) + 27 Tyr-tRNA(Tyr) + 49 Ala-tRNA(Ala) + 23 Asn-tRNA(Asn) + 16 Gln-tRNA(Gln) + 46 Gly-tRNA(Gly) + 29 Lys-tRNA(Lys) + 26 Phe-tRNA(Phe) + 33 Pro-tRNA(Pro) + 57 Ser-tRNA(Ser) + 47 Thr-tRNA(Thr) + 22 Asp-tRNA(Asp) + 33 s_0428 + 42 s_0748 -> 2694 H+ + 1347 ADP + 2694 phosphate + 1347 GDP + 51 tRNA(Val), cytoplasmic + 53 tRNA(Ile), cytoplasmic + 71 tRNA(Leu), cytoplasmic + 11 tRNA(Trp), cytoplasmic + 22 tRNA(Met), cytoplasmic + 3 tRNA(Cys), cytoplasmic + 12 tRNA(His), cytoplasmic + 27 tRNA(Tyr), cytoplasmic + 49 tRNA(Ala), cytoplasmic + 23 tRNA(Asn), cytoplasmic + 16 tRNA(Gln), cytoplasmic + 46 tRNA(Gly), cytoplasmic + 29 tRNA(Lys), cytoplasmic + 26 tRNA(Phe), cytoplasmic + 33 tRNA(Pro), cytoplasmic + 57 tRNA(Ser), cytoplasmic + 47 tRNA(Thr), cytoplasmic + 22 tRNA(Asp), cytoplasmic + KLMA 50233 peptide + 33 s_1583 + 42 s_1591 in the cytoplasm. r_KLMA_50233_peptide_translation, no gene assigned.
- 1359 ATP + 2718 H2O + 1359 GTP + 42 Val-tRNA(Val) + 49 Ile-tRNA(Ile) + 70 Leu-tRNA(Leu) + 13 Trp-tRNA(Trp) + 11 Met-tRNA(Met) + 9 Cys-tRNA(Cys) + 17 His-tRNA(His) + 32 Tyr-tRNA(Tyr) + 44 Ala-tRNA(Ala) + 36 Asn-tRNA(Asn) + 20 Gln-tRNA(Gln) + 35 Gly-tRNA(Gly) + 49 Lys-tRNA(Lys) + 38 Phe-tRNA(Phe) + 30 Pro-tRNA(Pro) + 40 Ser-tRNA(Ser) + 40 Thr-tRNA(Thr) + 32 Asp-tRNA(Asp) + 29 s_0428 + 43 s_0748 -> 2718 H+ + 1359 ADP + 2718 phosphate + 1359 GDP + 42 tRNA(Val), cytoplasmic + 49 tRNA(Ile), cytoplasmic + 70 tRNA(Leu), cytoplasmic + 13 tRNA(Trp), cytoplasmic + 11 tRNA(Met), cytoplasmic + 9 tRNA(Cys), cytoplasmic + 17 tRNA(His), cytoplasmic + 32 tRNA(Tyr), cytoplasmic + 44 tRNA(Ala), cytoplasmic + 36 tRNA(Asn), cytoplasmic + 20 tRNA(Gln), cytoplasmic + 35 tRNA(Gly), cytoplasmic + 49 tRNA(Lys), cytoplasmic + 38 tRNA(Phe), cytoplasmic + 30 tRNA(Pro), cytoplasmic + 40 tRNA(Ser), cytoplasmic + 40 tRNA(Thr), cytoplasmic + 32 tRNA(Asp), cytoplasmic + KLMA 50235 peptide + 29 s_1583 + 43 s_1591 in the cytoplasm. r_KLMA_50235_peptide_translation, no gene assigned.
- 453 ATP + 906 H2O + 453 GTP + 12 Val-tRNA(Val) + 11 Ile-tRNA(Ile) + 14 Leu-tRNA(Leu) + 7 Trp-tRNA(Trp) + 3 Met-tRNA(Met) + 2 Cys-tRNA(Cys) + 3 His-tRNA(His) + 4 Tyr-tRNA(Tyr) + 13 Ala-tRNA(Ala) + 8 Asn-tRNA(Asn) + 8 Gln-tRNA(Gln) + 9 Gly-tRNA(Gly) + 18 Lys-tRNA(Lys) + 15 Phe-tRNA(Phe) + 12 Pro-tRNA(Pro) + 21 Ser-tRNA(Ser) + 11 Thr-tRNA(Thr) + 14 Asp-tRNA(Asp) + 18 s_0428 + 23 s_0748 -> 906 H+ + 453 ADP + 906 phosphate + 453 GDP + 12 tRNA(Val), cytoplasmic + 11 tRNA(Ile), cytoplasmic + 14 tRNA(Leu), cytoplasmic + 7 tRNA(Trp), cytoplasmic + 3 tRNA(Met), cytoplasmic + 2 tRNA(Cys), cytoplasmic + 3 tRNA(His), cytoplasmic + 4 tRNA(Tyr), cytoplasmic + 13 tRNA(Ala), cytoplasmic + 8 tRNA(Asn), cytoplasmic + 8 tRNA(Gln), cytoplasmic + 9 tRNA(Gly), cytoplasmic + 18 tRNA(Lys), cytoplasmic + 15 tRNA(Phe), cytoplasmic + 12 tRNA(Pro), cytoplasmic + 21 tRNA(Ser), cytoplasmic + 11 tRNA(Thr), cytoplasmic + 14 tRNA(Asp), cytoplasmic + KLMA 50241 peptide + 18 s_1583 + 23 s_1591 in the cytoplasm. r_KLMA_50241_peptide_translation, no gene assigned.
- 1845 ATP + 3690 H2O + 1845 GTP + 66 Val-tRNA(Val) + 83 Ile-tRNA(Ile) + 106 Leu-tRNA(Leu) + 15 Trp-tRNA(Trp) + 22 Met-tRNA(Met) + 4 Cys-tRNA(Cys) + 25 His-tRNA(His) + 46 Tyr-tRNA(Tyr) + 50 Ala-tRNA(Ala) + 49 Asn-tRNA(Asn) + 28 Gln-tRNA(Gln) + 46 Gly-tRNA(Gly) + 46 Lys-tRNA(Lys) + 73 Phe-tRNA(Phe) + 33 Pro-tRNA(Pro) + 64 Ser-tRNA(Ser) + 49 Thr-tRNA(Thr) + 43 Asp-tRNA(Asp) + 29 s_0428 + 45 s_0748 -> 3690 H+ + 1845 ADP + 3690 phosphate + 1845 GDP + 66 tRNA(Val), cytoplasmic + 83 tRNA(Ile), cytoplasmic + 106 tRNA(Leu), cytoplasmic + 15 tRNA(Trp), cytoplasmic + 22 tRNA(Met), cytoplasmic + 4 tRNA(Cys), cytoplasmic + 25 tRNA(His), cytoplasmic + 46 tRNA(Tyr), cytoplasmic + 50 tRNA(Ala), cytoplasmic + 49 tRNA(Asn), cytoplasmic + 28 tRNA(Gln), cytoplasmic + 46 tRNA(Gly), cytoplasmic + 46 tRNA(Lys), cytoplasmic + 73 tRNA(Phe), cytoplasmic + 33 tRNA(Pro), cytoplasmic + 64 tRNA(Ser), cytoplasmic + 49 tRNA(Thr), cytoplasmic + 43 tRNA(Asp), cytoplasmic + KLMA 50250 peptide + 29 s_1583 + 45 s_1591 in the cytoplasm. r_KLMA_50250_peptide_translation, no gene assigned.
- 915 ATP + 1830 H2O + 915 GTP + 36 Val-tRNA(Val) + 35 Ile-tRNA(Ile) + 34 Leu-tRNA(Leu) + 8 Trp-tRNA(Trp) + 13 Met-tRNA(Met) + 5 Cys-tRNA(Cys) + 9 His-tRNA(His) + 22 Tyr-tRNA(Tyr) + 25 Ala-tRNA(Ala) + 19 Asn-tRNA(Asn) + 19 Gln-tRNA(Gln) + 22 Gly-tRNA(Gly) + 31 Lys-tRNA(Lys) + 12 Phe-tRNA(Phe) + 19 Pro-tRNA(Pro) + 30 Ser-tRNA(Ser) + 23 Thr-tRNA(Thr) + 26 Asp-tRNA(Asp) + 30 s_0428 + 39 s_0748 -> 1830 H+ + 915 ADP + 1830 phosphate + 915 GDP + 36 tRNA(Val), cytoplasmic + 35 tRNA(Ile), cytoplasmic + 34 tRNA(Leu), cytoplasmic + 8 tRNA(Trp), cytoplasmic + 13 tRNA(Met), cytoplasmic + 5 tRNA(Cys), cytoplasmic + 9 tRNA(His), cytoplasmic + 22 tRNA(Tyr), cytoplasmic + 25 tRNA(Ala), cytoplasmic + 19 tRNA(Asn), cytoplasmic + 19 tRNA(Gln), cytoplasmic + 22 tRNA(Gly), cytoplasmic + 31 tRNA(Lys), cytoplasmic + 12 tRNA(Phe), cytoplasmic + 19 tRNA(Pro), cytoplasmic + 30 tRNA(Ser), cytoplasmic + 23 tRNA(Thr), cytoplasmic + 26 tRNA(Asp), cytoplasmic + KLMA 50258 peptide + 30 s_1583 + 39 s_1591 in the cytoplasm. r_KLMA_50258_peptide_translation, no gene assigned.
- 693 ATP + 1386 H2O + 693 GTP + 17 Val-tRNA(Val) + 11 Ile-tRNA(Ile) + 29 Leu-tRNA(Leu) + 8 Trp-tRNA(Trp) + 9 Met-tRNA(Met) + 2 Cys-tRNA(Cys) + 8 His-tRNA(His) + 14 Tyr-tRNA(Tyr) + 35 Ala-tRNA(Ala) + 29 Asn-tRNA(Asn) + 12 Gln-tRNA(Gln) + 27 Gly-tRNA(Gly) + 30 Lys-tRNA(Lys) + 18 Phe-tRNA(Phe) + 14 Pro-tRNA(Pro) + 14 Ser-tRNA(Ser) + 16 Thr-tRNA(Thr) + 18 Asp-tRNA(Asp) + 11 s_0428 + 24 s_0748 -> 1386 H+ + 693 ADP + 1386 phosphate + 693 GDP + 17 tRNA(Val), cytoplasmic + 11 tRNA(Ile), cytoplasmic + 29 tRNA(Leu), cytoplasmic + 8 tRNA(Trp), cytoplasmic + 9 tRNA(Met), cytoplasmic + 2 tRNA(Cys), cytoplasmic + 8 tRNA(His), cytoplasmic + 14 tRNA(Tyr), cytoplasmic + 35 tRNA(Ala), cytoplasmic + 29 tRNA(Asn), cytoplasmic + 12 tRNA(Gln), cytoplasmic + 27 tRNA(Gly), cytoplasmic + 30 tRNA(Lys), cytoplasmic + 18 tRNA(Phe), cytoplasmic + 14 tRNA(Pro), cytoplasmic + 14 tRNA(Ser), cytoplasmic + 16 tRNA(Thr), cytoplasmic + 18 tRNA(Asp), cytoplasmic + KLMA 50260 peptide + 11 s_1583 + 24 s_1591 in the cytoplasm. r_KLMA_50260_peptide_translation, no gene assigned.
- 763 ATP + 1526 H2O + 763 GTP + 25 Val-tRNA(Val) + 46 Ile-tRNA(Ile) + 44 Leu-tRNA(Leu) + 7 Trp-tRNA(Trp) + 13 Met-tRNA(Met) + 6 Cys-tRNA(Cys) + 9 His-tRNA(His) + 16 Tyr-tRNA(Tyr) + 16 Ala-tRNA(Ala) + 13 Asn-tRNA(Asn) + 11 Gln-tRNA(Gln) + 19 Gly-tRNA(Gly) + 20 Lys-tRNA(Lys) + 25 Phe-tRNA(Phe) + 18 Pro-tRNA(Pro) + 35 Ser-tRNA(Ser) + 21 Thr-tRNA(Thr) + 10 Asp-tRNA(Asp) + 17 s_0428 + 10 s_0748 -> 1526 H+ + 763 ADP + 1526 phosphate + 763 GDP + 25 tRNA(Val), cytoplasmic + 46 tRNA(Ile), cytoplasmic + 44 tRNA(Leu), cytoplasmic + 7 tRNA(Trp), cytoplasmic + 13 tRNA(Met), cytoplasmic + 6 tRNA(Cys), cytoplasmic + 9 tRNA(His), cytoplasmic + 16 tRNA(Tyr), cytoplasmic + 16 tRNA(Ala), cytoplasmic + 13 tRNA(Asn), cytoplasmic + 11 tRNA(Gln), cytoplasmic + 19 tRNA(Gly), cytoplasmic + 20 tRNA(Lys), cytoplasmic + 25 tRNA(Phe), cytoplasmic + 18 tRNA(Pro), cytoplasmic + 35 tRNA(Ser), cytoplasmic + 21 tRNA(Thr), cytoplasmic + 10 tRNA(Asp), cytoplasmic + KLMA 50267 peptide + 17 s_1583 + 10 s_1591 in the cytoplasm. r_KLMA_50267_peptide_translation, no gene assigned.
- 867 ATP + 1734 H2O + 867 GTP + 29 Val-tRNA(Val) + 22 Ile-tRNA(Ile) + 30 Leu-tRNA(Leu) + 3 Trp-tRNA(Trp) + 10 Met-tRNA(Met) + 7 Cys-tRNA(Cys) + 8 His-tRNA(His) + 13 Tyr-tRNA(Tyr) + 25 Ala-tRNA(Ala) + 8 Asn-tRNA(Asn) + 17 Gln-tRNA(Gln) + 26 Gly-tRNA(Gly) + 49 Lys-tRNA(Lys) + 35 Phe-tRNA(Phe) + 21 Pro-tRNA(Pro) + 26 Ser-tRNA(Ser) + 23 Thr-tRNA(Thr) + 40 Asp-tRNA(Asp) + 14 s_0428 + 27 s_0748 -> 1734 H+ + 867 ADP + 1734 phosphate + 867 GDP + 29 tRNA(Val), cytoplasmic + 22 tRNA(Ile), cytoplasmic + 30 tRNA(Leu), cytoplasmic + 3 tRNA(Trp), cytoplasmic + 10 tRNA(Met), cytoplasmic + 7 tRNA(Cys), cytoplasmic + 8 tRNA(His), cytoplasmic + 13 tRNA(Tyr), cytoplasmic + 25 tRNA(Ala), cytoplasmic + 8 tRNA(Asn), cytoplasmic + 17 tRNA(Gln), cytoplasmic + 26 tRNA(Gly), cytoplasmic + 49 tRNA(Lys), cytoplasmic + 35 tRNA(Phe), cytoplasmic + 21 tRNA(Pro), cytoplasmic + 26 tRNA(Ser), cytoplasmic + 23 tRNA(Thr), cytoplasmic + 40 tRNA(Asp), cytoplasmic + KLMA 50269 peptide + 14 s_1583 + 27 s_1591 in the cytoplasm. r_KLMA_50269_peptide_translation, no gene assigned.
- 423 ATP + 846 H2O + 423 GTP + 15 Val-tRNA(Val) + 15 Ile-tRNA(Ile) + 16 Leu-tRNA(Leu) + Trp-tRNA(Trp) + 8 Met-tRNA(Met) + 7 Cys-tRNA(Cys) + 8 His-tRNA(His) + 6 Tyr-tRNA(Tyr) + 17 Ala-tRNA(Ala) + 9 Asn-tRNA(Asn) + 4 Gln-tRNA(Gln) + 13 Gly-tRNA(Gly) + 12 Lys-tRNA(Lys) + 5 Phe-tRNA(Phe) + 8 Pro-tRNA(Pro) + 11 Ser-tRNA(Ser) + 13 Thr-tRNA(Thr) + 19 Asp-tRNA(Asp) + 10 s_0428 + 14 s_0748 -> 846 H+ + 423 ADP + 846 phosphate + 423 GDP + 15 tRNA(Val), cytoplasmic + 15 tRNA(Ile), cytoplasmic + 16 tRNA(Leu), cytoplasmic + tRNA(Trp), cytoplasmic + 8 tRNA(Met), cytoplasmic + 7 tRNA(Cys), cytoplasmic + 8 tRNA(His), cytoplasmic + 6 tRNA(Tyr), cytoplasmic + 17 tRNA(Ala), cytoplasmic + 9 tRNA(Asn), cytoplasmic + 4 tRNA(Gln), cytoplasmic + 13 tRNA(Gly), cytoplasmic + 12 tRNA(Lys), cytoplasmic + 5 tRNA(Phe), cytoplasmic + 8 tRNA(Pro), cytoplasmic + 11 tRNA(Ser), cytoplasmic + 13 tRNA(Thr), cytoplasmic + 19 tRNA(Asp), cytoplasmic + KLMA 50270 peptide + 10 s_1583 + 14 s_1591 in the cytoplasm. r_KLMA_50270_peptide_translation, no gene assigned.
- 691 ATP + 1382 H2O + 691 GTP + 22 Val-tRNA(Val) + 22 Ile-tRNA(Ile) + 46 Leu-tRNA(Leu) + 7 Trp-tRNA(Trp) + 8 Met-tRNA(Met) + 4 Cys-tRNA(Cys) + 10 His-tRNA(His) + 25 Tyr-tRNA(Tyr) + 32 Ala-tRNA(Ala) + 9 Asn-tRNA(Asn) + 13 Gln-tRNA(Gln) + 19 Gly-tRNA(Gly) + 25 Lys-tRNA(Lys) + 23 Phe-tRNA(Phe) + 12 Pro-tRNA(Pro) + 21 Ser-tRNA(Ser) + 18 Thr-tRNA(Thr) + 5 Asp-tRNA(Asp) + 9 s_0428 + 15 s_0748 -> 1382 H+ + 691 ADP + 1382 phosphate + 691 GDP + 22 tRNA(Val), cytoplasmic + 22 tRNA(Ile), cytoplasmic + 46 tRNA(Leu), cytoplasmic + 7 tRNA(Trp), cytoplasmic + 8 tRNA(Met), cytoplasmic + 4 tRNA(Cys), cytoplasmic + 10 tRNA(His), cytoplasmic + 25 tRNA(Tyr), cytoplasmic + 32 tRNA(Ala), cytoplasmic + 9 tRNA(Asn), cytoplasmic + 13 tRNA(Gln), cytoplasmic + 19 tRNA(Gly), cytoplasmic + 25 tRNA(Lys), cytoplasmic + 23 tRNA(Phe), cytoplasmic + 12 tRNA(Pro), cytoplasmic + 21 tRNA(Ser), cytoplasmic + 18 tRNA(Thr), cytoplasmic + 5 tRNA(Asp), cytoplasmic + KLMA 50271 peptide + 9 s_1583 + 15 s_1591 in the cytoplasm. r_KLMA_50271_peptide_translation, no gene assigned.
- 1297 ATP + 2594 H2O + 1297 GTP + 51 Val-tRNA(Val) + 58 Ile-tRNA(Ile) + 51 Leu-tRNA(Leu) + 12 Met-tRNA(Met) + Cys-tRNA(Cys) + 9 His-tRNA(His) + 13 Tyr-tRNA(Tyr) + 50 Ala-tRNA(Ala) + 39 Asn-tRNA(Asn) + 18 Gln-tRNA(Gln) + 43 Gly-tRNA(Gly) + 55 Lys-tRNA(Lys) + 20 Phe-tRNA(Phe) + 21 Pro-tRNA(Pro) + 39 Ser-tRNA(Ser) + 41 Thr-tRNA(Thr) + 51 Asp-tRNA(Asp) + 30 s_0428 + 46 s_0748 -> 2594 H+ + 1297 ADP + 2594 phosphate + 1297 GDP + 51 tRNA(Val), cytoplasmic + 58 tRNA(Ile), cytoplasmic + 51 tRNA(Leu), cytoplasmic + 12 tRNA(Met), cytoplasmic + tRNA(Cys), cytoplasmic + 9 tRNA(His), cytoplasmic + 13 tRNA(Tyr), cytoplasmic + 50 tRNA(Ala), cytoplasmic + 39 tRNA(Asn), cytoplasmic + 18 tRNA(Gln), cytoplasmic + 43 tRNA(Gly), cytoplasmic + 55 tRNA(Lys), cytoplasmic + 20 tRNA(Phe), cytoplasmic + 21 tRNA(Pro), cytoplasmic + 39 tRNA(Ser), cytoplasmic + 41 tRNA(Thr), cytoplasmic + 51 tRNA(Asp), cytoplasmic + KLMA 50274 peptide + 30 s_1583 + 46 s_1591 in the cytoplasm. r_KLMA_50274_peptide_translation, no gene assigned.